Pentose phosphate pathway in Homo sapiens
Subsystem of Generic genome-scale metabolic model of Homo sapiens (QuantitativeBiology/ai-hackathon-humangem), a genome-scale metabolic model of Homo sapiens. It holds 26 reactions and 25 genes.

reaction | equation | compartment | EC | gene rule | PMID
D-ribose-5-phosphate aldose-ketose-isomerase | ribose-5-phosphate <=> ribulose-5-phosphate | endoplasmic reticulum | 5.3.1.6 | RPIA | 14690456, 14988808, 15234337, 2843500
D-Ribose 1,5-phosphomutase | ribose-1-phosphate <=> ribose-5-phosphate | cytosol | 5.4.2.2, 5.4.2.7 | PGM2 | 14953458, 3023765, 5769188, 8050998
ATP:D-ribose-5-phosphate diphosphotransferase | ATP + ribose-5-phosphate => AMP + H+ + PRPP | cytosol | 2.7.6.1 | PRPS2 or PRPS1 or PRPS1L1 | 11101685, 7572345
ATP:D-ribose 5-phosphotransferase | ADP + H+ + ribose-5-phosphate <=> ATP + ribose | cytosol | 2.7.1.15 | RBKS | 13295274, 17618002
aldehyde dehydrogenase [NAD(P)(+)] (ribose) | H+ + NADH + ribose <=> NAD+ + ribitol | cytosol | 1.2.1.5 | ALDH3B1 or ALDH3A1 or ALDH3B2 or ALDH1A3 | 15234337
D-ribose-5-phosphate aldose-ketose-isomerase | ribose-5-phosphate <=> ribulose-5-phosphate | cytosol | 5.3.1.6 | RPIA | 14690456, 14988808, 15234337, 2843500
D-Ribulose-5-phosphate 3-epimerase | D-xylulose-5-phosphate <=> ribulose-5-phosphate | cytosol | 5.1.3.1 | RPE or RPEL1 | 15234337, 234468, 2843500
transketolase (D-xylulose-5-phosphate) | D-xylulose-5-phosphate + ribose-5-phosphate <=> D-glyceraldehyde 3-phosphate + sedoheptulose-7-phosphate | cytosol | 2.2.1.1 | TKTL1 or TKTL2 or TKT | 13385248, 2495942
deoxyribose-phosphate aldolase | 2-deoxy-D-ribose-5-phosphate <=> acetaldehyde + D-glyceraldehyde 3-phosphate | cytosol | 4.1.2.4 | DERA | 4989681, 9226884
D-Fructose 6-phosphate:D-glyceraldehyde-3-phosphate glycolaldehyde transferase | D-xylulose-5-phosphate + erythrose-4-phosphate <=> fructose-6-phosphate + D-glyceraldehyde 3-phosphate | cytosol | 2.2.1.1 | TKTL1 or TKTL2 or TKT | 234468, 2495942, 2843500, 3089282, 5141430, 7115375, 7154948, 9924800
sedoheptulose-7-phosphate:D-glyceraldehyde-3-phosphate glyceronetransferase | D-glyceraldehyde 3-phosphate + sedoheptulose-7-phosphate <=> erythrose-4-phosphate + fructose-6-phosphate | cytosol | 2.2.1.2 | TALDO1 | 8549825
ATP:Sedoheptulose 7-phosphate 1-phosphotransferase | ATP + sedoheptulose-7-phosphate => ADP + H+ + sedoheptulose-1,7-bisphosphate | cytosol | 2.7.1.11 | PFKP or PFKL | 4084320, 4272358
MAR20070 | H2O + sedoheptulose-1,7-bisphosphate => Pi + sedoheptulose-7-phosphate | cytosol | 3.1.3.11 | - | 6998788
ATP:sedoheptulose 7-phosphate | ATP + sedoheptulose <=> ADP + H+ + sedoheptulose-7-phosphate | cytosol | 2.7.1.14 | SHPK | -
2-deoxy-D-ribose 1-phosphate 1,5-phosphomutase | 2-deoxy-D-ribose-1-phosphate <=> 2-deoxy-D-ribose-5-phosphate | cytosol | 5.4.2.7 | PGM2 | 3023765
ATP:2-deoxy-D-ribose 5-phosphotransferase | ATP + deoxyribose => 2-deoxy-D-ribose-5-phosphate + ADP + H+ | cytosol | 2.7.1.15 | RBKS | -
Glucose 6-Phosphate Dehydrogenase | glucose-6-phosphate + NADP+ => glucono-1,5-lactone-6-phosphate + H+ + NADPH | cytosol | 1.1.1.49 | G6PD | 13575411, 15774558, 16756494, 2753047, 4169027, 4382012
6-Phospho-D-glucono-1,5-lactone lactonohydrolase | glucono-1,5-lactone-6-phosphate + H2O => 6-phospho-D-gluconate + H+ | cytosol | 3.1.1.31 | PGLS | 3858849, 3932573, 6852020, 971315
Phosphogluconate dehydrogenase | 6-phospho-D-gluconate + NADP+ => CO2 + NADPH + ribulose-5-phosphate | cytosol | 1.1.1.44 | PGD | 12398160, 1504088, 15558954, 16756494, 2753047, 3943305, 6212636, 7194116, 7225115, 7623792, 4382012, 13575411
ATP:D-gluconate 6-phosphotransferase | 6-phospho-D-gluconate + ADP + H+ <=> ATP + D-gluconic acid | cytosol | 2.3.1.57 | IDNK | 10978316
ATP:sedoheptulose 1-phosphotransferase | ATP + sedoheptulose <=> ADP + H+ + sedoheptulose-1-phosphate | cytosol | 2.7.1.3 | - | -
L-Arabinitol 4-Dehydrogenase | NAD+ + D-Arabitol <=> H+ + L-xylulose + NADH | cytosol | 3.1.1.4 | - | 16435225
D-glucose-6-phosphate:NADP+ 1-oxidoreductase | glucose-6-phosphate + NADP+ => glucono-1,5-lactone-6-phosphate + H+ + NADPH | endoplasmic reticulum | 1.1.1.49 | G6PD | 15774558, 16756494, 2753047, 4169027
6-Phospho-D-glucono-1,5-lactone lactonohydrolase | glucono-1,5-lactone-6-phosphate + H2O => 6-phospho-D-gluconate + H+ | endoplasmic reticulum | 3.1.1.31 | H6PD | 3858849, 3932573, 6852020, 971315
6-phospho-D-gluconate:NADP+ 2-oxidoreductase (decarboxylating) | 6-phospho-D-gluconate + NADP+ => CO2 + NADPH + ribulose-5-phosphate | endoplasmic reticulum | 1.1.1.44 | - | 12398160, 1504088, 15558954, 16756494, 2753047, 3943305, 6212636, 7194116, 7225115, 7623792
D-glucose-6-phosphate:NAD+ 1-oxidoreductase | glucono-1,5-lactone-6-phosphate + H+ + NADH <=> glucose-6-phosphate + NAD+ | endoplasmic reticulum | 3.1.1.31 | H6PD | -

Genes: PRPS2, PRPS1, PRPS1L1, G6PD, RBKS, RPIA, PGM2, DERA, TKTL1, TKTL2, TKT, PGD, IDNK, RPE, RPEL1, TALDO1, PFKP, PFKL, H6PD, PGLS, ALDH3B1, ALDH3A1, ALDH3B2, ALDH1A3, SHPK